Riboflavin metabolism in Dyadobacter fermentans DSM 18053
Subsystem of KBase model GCF_000023125.1, a genome-scale metabolic model of Dyadobacter fermentans DSM 18053. It holds 9 reactions and 5 genes.
The model file names no subsystems; reactions are grouped by the subsystem or pathway that their identifiers have in BiGG, VMH, KEGG or MetaCyc, so a group may be only a fragment of its pathway.

1. D-ribulose 5-phosphate formate-lyase (L-3,4-dihydroxybutan-2-one 4-phosphate-forming), EC 4.1.99.12
   D-Ribulose5-phosphate -> Formate + H+ + 3-4-dihydroxy-2-butanone4-phosphate  (cytosol)
   Genes: DFER_RS19905
   KEGG R07281

2. 5-amino-6-(D-ribitylamino)uracil butanedionetransferase, EC 2.5.1.78
   4--1-D-Ribitylamino-5-aminouracil + 3-4-dihydroxy-2-butanone4-phosphate <-> 2 H2O + Phosphate + H+ + 6-7-Dimethyl-8--1-D-ribityllumazine  (cytosol)
   Genes: DFER_RS18985
   KEGG R04457

3. 6,7-Dimethyl-8-(1-D-ribityl)lumazine:6,7-dimethyl-8-(1-D-ribityl)lumazine 2,3-butanediyltransferase, EC 2.5.1.9
   H+ + 2 6-7-Dimethyl-8--1-D-ribityllumazine -> Riboflavin + 4--1-D-Ribitylamino-5-aminouracil  (cytosol)
   Genes: DFER_RS14460
   KEGG R00066

4. ATP:riboflavin 5'-phosphotransferase, EC 2.7.1.26
   ATP + Riboflavin <-> ADP + FMN + H+  (cytosol)
   Genes: DFER_RS06160
   KEGG R00549

5. ATP:FMN adenylyltransferase, EC 2.7.7.2
   ATP + FMN -> PPi + FAD  (cytosol)
   Genes: DFER_RS06160
   KEGG R00161

6. GTP 7,8-8,9-dihydrolase (diphosphate-forming), EC 3.5.4.25
   3 H2O + GTP -> PPi + Formate + 3 H+ + 2,5-Diamino-6-(5'-phosphoribosylamino)-4-pyrimidineone  (cytosol)
   Genes: DFER_RS19905
   KEGG R00425

7. 2,5-Diamino-6-hydroxy-4-(5-phosphoribosylamino)-pyrimidine 2-aminohydrolase, EC 3.5.4.26
   H2O + H+ + 2,5-Diamino-6-(5'-phosphoribosylamino)-4-pyrimidineone -> NH3 + 5-Amino-6--5-phosphoribosylaminouracil  (cytosol)
   Genes: DFER_RS21530
   KEGG R03459

8. 5-amino-6-(5-phosphoribitylamino)uracil:NADP+ 1'-oxidoreductase, EC 1.1.1.193
   NADP + 5-Amino-6--5-phosphoribitylaminouracil <-> NADPH + H+ + 5-Amino-6--5-phosphoribosylaminouracil  (cytosol)
   Genes: DFER_RS21530
   KEGG R03458

9. pyrimidine phosphatase, EC 3.1.3.-, 3.1.3.104
   H2O + 5-Amino-6--5-phosphoribitylaminouracil -> Phosphate + 4--1-D-Ribitylamino-5-aminouracil  (cytosol)
   KEGG R07280